SRR9220007.asm1 (Gibbons-Lab/2021_microbiome_course_data): Butanoate metabolism
Organism: an organism or community that the file does not name
11 reactions and 9 genes.
The model file names no subsystems; reactions are grouped by the subsystem or pathway that their identifiers have in BiGG, VMH, KEGG or MetaCyc, so a group may be only a fragment of its pathway.

1. AAAN
   Acetaldehyde + Acetyl-CoA + H+ + NADH <-> S-acetoin + CoA + NAD+  (cytosol)
   Genes: k141_26_228

2. Alcohol dehydrogenase (butanol) NADP depnedent (ALCD4y), EC 1.1.1.-, 1.1.1.1, 1.1.1.188, 1.1.1.2, 1.1.1.21
   Butanol + NADP+ -> Butanal + H+ + NADPH  (cytosol)
   Genes: k141_22_379
   KEGG R03545; MetaNetX MNXR95729

3. Butanol synthase (BTS), EC 1.1.1.-
   Butanal + H+ + NADH <-> 1-Butanol + NAD+  (cytosol)
   Genes: k141_22_379 or k141_5_179 or k141_5_494
   Rhea 33199, 33200; KEGG R03544; MetaNetX MNXR95728

4. Butanol synthase (NADPH) (BTS_nadph), EC 1.1.1.-, 1.1.1.1, 1.1.1.188, 1.1.1.2, 1.1.1.21
   Butanal + H+ + NADPH -> 1-Butanol + NADP+  (cytosol)
   Genes: k141_22_379 or k141_7_69
   KEGG R03545; MetaNetX MNXR95729

5. 3-HYDROXYBUTYRATE-DEHYDROGENASE-RXN (BDH), EC 1.1.1.30
   (R)-3-Hydroxybutanoate + NAD+ <-> Acetoacetate + H+ + NADH  (cytosol)
   Genes: k141_5_324
   Rhea 20521, 20522; KEGG R01361; MetaNetX MNXR96232

6. BNOCA
   Butanoyl-CoA + H+ + NADPH -> Butanal + CoA + NADP+  (cytosol)
   Genes: k141_22_379

7. Butyryl-coA reductase (NADH) (BTCOARx), EC 1.2.1.10, 1.2.1.57, 1.2.1.87
   Butanoyl-CoA + H+ + NADH -> Butanal + CoA + NAD+  (cytosol)
   Genes: k141_22_379
   Rhea 22968, 22969; KEGG R01172; MetaNetX MNXR96320

8. R R  butanediol dehydrogenase (BTDD_RR), EC 1.1.1.4
   R R 2 3 Butanediol + NAD+ <-> R Acetoin + H+ + NADH  (cytosol)
   Genes: k141_22_377
   MetaNetX MNXR96327

9. Butyrate kinase (BUTKr), EC 2.7.2.7
   ATP + Butyrate (n-C4:0) <-> ADP + Butanoyl phosphate  (cytosol)
   MetaNetX MNXR96349

10. Phosphate butyryltransferase (PBUTT), EC 2.3.1.19
   Butanoyl-CoA + Phosphate <-> Butanoyl phosphate + CoA  (cytosol)
   Genes: k141_5_258
   Rhea 20892, 20893; KEGG R01174; MetaNetX MNXR102390

11. HCO3 equilibration reaction (HCO3E), EC 4.2.1.1
   CO2 + H2O <-> H+ + Bicarbonate  (cytosol)
   Genes: k141_22_46 (can also be spontaneous)
   Rhea 10748, 10749; KEGG R00132, R10092; MetaNetX MNXR100482